AGORA2 Bifidobacterium breve MCC 0305: Plant polysaccharide degradation
Organism: Bifidobacterium breve MCC 0305
10 reactions and 4 genes.

1. Cellotetraose degradation (CELLTTR_DEG)
   Cellotetrose + 3 H2O → 4 D-glucose  (cytosol)

2. Beta-galactosidase (galactan), assumed extracellular (GALASE_GALe)
   Galactan (ECMDB21653) + 4 H2O → 4 D-Galactose  (extracellular space)

3. a-galactosidase (melibiose) (GALS3), EC 3.2.1.22
   H2O + Melibiose → D-Galactose + D-glucose  (cytosol)
   Genes: BBM0305_RS06855 or BBM0305_RS09060

4. a-galactosidase (stachyose) (STYSGH), EC 3.2.1.22
   H2O + Stachyose ⇌ D-Galactose + Raffinose  (cytosol)
   Genes: BBM0305_RS06855 or BBM0305_RS09060

5. Raffinose galactohydrolase (RAFGH), EC 3.2.1.22
   H2O + Raffinose → D-Galactose + Sucrose  (cytosol)
   Genes: BBM0305_RS06855 or BBM0305_RS09060

6. sucrose hydrolyzing enzyme (SUCR), EC 3.2.1.26
   H2O + Sucrose → D-Fructose + D-glucose  (cytosol)
   Genes: BBM0305_RS05275 or BBM0305_RS06830

7. Beta-2-1 fructan degradation, extracellular (KESTOASEe), EC 3.2.1.65
   2 H2O + Kestose (2 fru, 1 glc inulin-type fructo-oligosaccharide) → 2 D-Fructose + D-glucose  (extracellular space)

8. Beta-2-1 fructan degradation, extracellular (KESTOPTASEe), EC 3.2.1.65
   4 H2O + Kestopentaose (4 fru, 1 glc inulin-type fructo-oligosaccharide) → 4 D-Fructose + D-glucose  (extracellular space)

9. Beta-2-1 fructan degradation, extracellular (KESTOTTRASEe), EC 3.2.1.65
   3 H2O + Kestotetraose (3 fru, 1 glc inulin-type fructo-oligosaccharide) → 3 D-Fructose + D-glucose  (extracellular space)

10. Xylotetraose degradation (XYLOTTR_DEG)
   4 H2O + Xylooligosaccharide, xylotetraose → 4 aldehydo-D-xylose  (cytosol)

Genes: BBM0305_RS06855, BBM0305_RS09060, BBM0305_RS05275, BBM0305_RS06830